P. vulgatus H1 (complicatedZ/CGP): Lysine biosynthesis
Organism: an organism or community that the file does not name
11 reactions and 12 genes.
The model file names no subsystems; reactions are grouped by the subsystem or pathway that their identifiers have in BiGG, VMH, KEGG or MetaCyc, so a group may be only a fragment of its pathway.

- LL-2,6-Diaminopimelate ⇌ meso-2,6-Diaminopimelate in the cytosol. LL-2,6-Diaminoheptanedioate 2-epimerase (EC 5.1.1.7), encoded by LICJLMOO_01812 or LICJLMOO_02345.
- ATP + meso-2,6-Diaminopimelate + UDP-N-acetylmuramoyl-L-alanyl-D-glutamate → ADP + Phosphate + H+ + UDP-N-acetylmuramoyl-L-alanyl-D-gamma-glutamyl-meso-2-6-diaminopimelate in the cytosol. UDP-N-acetylmuramoyl-L-alanyl-D-glutamate:(L)-meso-2,6-diaminoheptanedioate gamma-ligase (ADP-forming) (EC 6.3.2.13), encoded by LICJLMOO_00729.
- ATP + Ala-Ala + UDP-N-acetylmuramoyl-L-alanyl-D-gamma-glutamyl-meso-2-6-diaminopimelate → ADP + Phosphate + H+ + UDP-N-acetylmuramoyl-L-alanyl-D-glutamyl-6-carboxy-L-lysyl-D-alanyl- D-alanine in the cytosol. UDP-N-acetylmuramoyl-L-alanyl-D-glutamyl-meso-2,6-diaminoheptanedioate:D-alanyl-D-alanine ligase(ADP-forming) (EC 6.3.2.10, 6.3.2.15), encoded by LICJLMOO_02477 or LICJLMOO_03391.
- H2O + NADP + meso-2,6-Diaminopimelate ⇌ NADPH + NH3 + H+ + L-2-Amino-6-oxopimelate in the cytosol. meso-2,6-diaminoheptanedioate:NADP+ oxidoreductase (deaminating) (EC 1.4.1.16), encoded by LICJLMOO_03240.
- L-2-Amino-6-oxopimelate → H2O + H+ + tetrahydrodipicolinate in the cytosol. rxn03012 (EC 3.5.99.-), no gene assigned.
- NADP + tetrahydrodipicolinate ⇌ NADPH + H+ + Dihydrodipicolinate in the cytosol. 2,3,4,5-Tetrahydrodipicolinate:NADP+ oxidoreductase (EC 1.3.1.26), encoded by LICJLMOO_02132.
- H2O + NADP + tetrahydrodipicolinate ⇌ NADPH + H+ + (2S,4S)-4-Hydroxy-2,3,4,5-tetrahydrodipicolinate in the cytosol. 2,3,4,5-tetrahydrodipicolinate:NADP+ 4-oxidoreductase, encoded by LICJLMOO_02132.
- Pyruvate + L-Aspartate4-semialdehyde ⇌ H2O + H+ + (2S,4S)-4-Hydroxy-2,3,4,5-tetrahydrodipicolinate in the cytosol. L-aspartate-4-semialdehyde hydro-lyase [adding pyruvate and cyclizing; (2S,4S)-4-hydroxy-2,3,4,5-tetrahydrodipicolinate-forming] (EC 4.3.3.7), encoded by LICJLMOO_01814 or LICJLMOO_02054.
- H2O + NAD + tetrahydrodipicolinate ⇌ NADH + H+ + (2S,4S)-4-Hydroxy-2,3,4,5-tetrahydrodipicolinate in the cytosol. 2,3,4,5-tetrahydrodipicolinate:NAD+ 4-oxidoreductase (EC 1.17.1.8), encoded by LICJLMOO_02132.
- H+ + meso-2,6-Diaminopimelate → CO2 + L-Lysine in the cytosol. meso-2,6-diaminoheptanedioate carboxy-lyase (L-lysine-forming) (EC 4.1.1.20), encoded by LICJLMOO_00179 or LICJLMOO_02963.
- 2-Oxoglutarate + LL-2,6-Diaminopimelate → H2O + L-Glutamate + H+ + tetrahydrodipicolinate in the cytosol. LL-2,6-diaminoheptanedioate:2-oxoglutarate aminotransferase (EC 2.6.1.83), encoded by LICJLMOO_02344.